iJL208 with inactive CHTNDAe (jclachance/iJL208): Transport
Organism: an organism or community that the file does not name
64 reactions and 43 genes.

reaction | equation | compartment | EC | gene rule | PMID
Acetate transporter | Acetate [cytosol] <=> Acetate [extracellular space] | several | - | - | -
Adenine transport in via proton symport | Adenine [cytosol] + H+ [extracellular space] <=> Adenine [extracellular space] + H+ [cytosol] | several | - | nox [Mfl653] or Mfl413 or Mfl658 | -
L-arginine transport in via proton symport | L-Arginine [extracellular space] + H+ [extracellular space] => L-Arginine [cytosol] + H+ [cytosol] | several | - | Mfl605 or (Mfl183 and Mfl184) | -
L-ascorbate transport via PEP:Pyr PTS | L-Ascorbate [extracellular space] + Phosphoenolpyruvate [cytosol] => L-ascorbate-6-phosphate [cytosol] + Pyruvate [cytosol] | several | - | ulaA [Mfl643] and Mfl565 | -
L-asparagine transport in via proton symport | L-Asparagine [extracellular space] + H+ [extracellular space] => L-Asparagine [cytosol] + H+ [cytosol] | several | - | Mfl605 or (Mfl183 and Mfl184) | -
Choline transport diffusion | Choline [cytosol] <=> Choline [extracellular space] | several | - | - | -
CO2 transporter via diffusion | CO2 [extracellular space] <=> CO2 [cytosol] | several | - | - | -
CoA transporter | CoA [extracellular space] <=> CoA [cytosol] | several | - | - | -
Dipeptide transport via ABC system (ala-asp) | L-alanyl-L-aspartate [extracellular space] + ATP [cytosol] + H2O [cytosol] => ADP [cytosol] + L-alanyl-L-aspartate [cytosol] + H+ [cytosol] + Phosphate [cytosol] | several | - | Mfl094 and Mfl095 and Mfl096 and dppF [Mfl097] and Mfl098 | -
Dipeptide transport via ABC system (gly-glu) | ATP [cytosol] + glycyl-L-glutamic acid [extracellular space] + H2O [cytosol] => ADP [cytosol] + glycyl-L-glutamic acid [cytosol] + H+ [cytosol] + Phosphate [cytosol] | several | - | Mfl094 and Mfl095 and Mfl096 and dppF [Mfl097] and Mfl098 | -
Dipeptide transport via ABC system (gly-met) | ATP [cytosol] + N-Glycyl-L-methionine [extracellular space] + H2O [cytosol] => ADP [cytosol] + N-Glycyl-L-methionine [cytosol] + H+ [cytosol] + Phosphate [cytosol] | several | - | Mfl094 and Mfl095 and Mfl096 and dppF [Mfl097] and Mfl098 | -
Dipeptide transport via ABC system (met-ala) | ATP [cytosol] + H2O [cytosol] + met-L-ala-L [extracellular space] => ADP [cytosol] + H+ [cytosol] + met-L-ala-L [cytosol] + Phosphate [cytosol] | several | - | Mfl094 and Mfl095 and Mfl096 and dppF [Mfl097] and Mfl098 | -
Dipeptide transport via ABC system (gly-asp) | ATP [cytosol] + N-glycyl-L-aspartic acid [extracellular space] + H2O [cytosol] => ADP [cytosol] + N-glycyl-L-aspartic acid [cytosol] + H+ [cytosol] + Phosphate [cytosol] | several | - | Mfl094 and Mfl095 and Mfl096 and dppF [Mfl097] and Mfl098 | -
Dipeptide transport via ABC system (gly-pro-L) | ATP [cytosol] + L-Proline, 1-glycyl- [extracellular space] + H2O [cytosol] => ADP [cytosol] + L-Proline, 1-glycyl- [cytosol] + H+ [cytosol] + Phosphate [cytosol] | several | - | Mfl094 and Mfl095 and Mfl096 and dppF [Mfl097] and Mfl098 | -
Dipeptide transport via ABC system (cgly) | ATP [cytosol] + Cys-Gly [extracellular space] + H2O [cytosol] => ADP [cytosol] + Cys-Gly [cytosol] + H+ [cytosol] + Phosphate [cytosol] | several | - | Mfl094 and Mfl095 and Mfl096 and dppF [Mfl097] and Mfl098 | -
Dipeptide transport via ABC system (ala-gln) | ala-L-gln-L [extracellular space] + ATP [cytosol] + H2O [cytosol] => ADP [cytosol] + ala-L-gln-L [cytosol] + H+ [cytosol] + Phosphate [cytosol] | several | - | Mfl094 and Mfl095 and Mfl096 and dppF [Mfl097] and Mfl098 | -
Dipeptide transport via ABC system (ala-glu) | ala-L-glu-L [extracellular space] + ATP [cytosol] + H2O [cytosol] => ADP [cytosol] + ala-L-glu-L [cytosol] + H+ [cytosol] + Phosphate [cytosol] | several | - | Mfl094 and Mfl095 and Mfl096 and dppF [Mfl097] and Mfl098 | -
Dipeptide transport via ABC system (ala-gly) | L-alanylglycine [extracellular space] + ATP [cytosol] + H2O [cytosol] => L-alanylglycine [cytosol] + ADP [cytosol] + H+ [cytosol] + Phosphate [cytosol] | several | - | Mfl094 and Mfl095 and Mfl096 and dppF [Mfl097] and Mfl098 | -
Dipeptide transport via ABC system (ala-his) | Alanylhistidine [extracellular space] + ATP [cytosol] + H2O [cytosol] => ADP [cytosol] + Alanylhistidine [cytosol] + H+ [cytosol] + Phosphate [cytosol] | several | - | Mfl094 and Mfl095 and Mfl096 and dppF [Mfl097] and Mfl098 | -
Dipeptide transport via ABC system (ala-leu) | N-L-Alanyl-L-leucine [extracellular space] + ATP [cytosol] + H2O [cytosol] => ADP [cytosol] + N-L-Alanyl-L-leucine [cytosol] + H+ [cytosol] + Phosphate [cytosol] | several | - | Mfl094 and Mfl095 and Mfl096 and dppF [Mfl097] and Mfl098 | -
Dipeptide transport via ABC system (ala-thr) | N-L-alanyl-L-threonine [extracellular space] + ATP [cytosol] + H2O [cytosol] => ADP [cytosol] + N-L-alanyl-L-threonine [cytosol] + H+ [cytosol] + Phosphate [cytosol] | several | - | Mfl094 and Mfl095 and Mfl096 and dppF [Mfl097] and Mfl098 | -
Dipeptide transport via ABC system (gly-asn) | ATP [cytosol] + glycyl-L-asparagine [extracellular space] + H2O [cytosol] => ADP [cytosol] + glycyl-L-asparagine [cytosol] + H+ [cytosol] + Phosphate [cytosol] | several | - | Mfl094 and Mfl095 and Mfl096 and dppF [Mfl097] and Mfl098 | -
Dipeptide transport via ABC system (gly-gln) | ATP [cytosol] + L-Glycylglutamine [extracellular space] + H2O [cytosol] => ADP [cytosol] + L-Glycylglutamine [cytosol] + H+ [cytosol] + Phosphate [cytosol] | several | - | Mfl094 and Mfl095 and Mfl096 and dppF [Mfl097] and Mfl098 | -
folate transport via proton simport | Folate [extracellular space] + H+ [extracellular space] <=> Folate [cytosol] + H+ [cytosol] | several | - | Mfl061 and Mfl086 | -
Fructose transport via PEP:Pyr PTS (f6p generating) | D-Fructose [extracellular space] + Phosphoenolpyruvate [cytosol] => D-Fructose 6-phosphate [cytosol] + Pyruvate [cytosol] | several | - | fruA [Mfl181] | -
D-glucosamine transport via PEP:Pyr PTS | D-Glucosamine [extracellular space] + Phosphoenolpyruvate [cytosol] => D-Glucosamine 6-phosphate [cytosol] + Pyruvate [cytosol] | several | - | Mfl519 and Mfl565 | -
D-glucose transport via PEP:Pyr PTS | D-Glucose [extracellular space] + Phosphoenolpyruvate [cytosol] => D-Glucose 6-phosphate [cytosol] + Pyruvate [cytosol] | several | - | (Mfl187 and Mfl565) or (ptsG_1 [Mfl214] and Mfl565) | -
Na+/glutamate symport | L-Glutamate [extracellular space] + Sodium [extracellular space] => L-Glutamate [cytosol] + Sodium [cytosol] | several | - | Mfl652 | -
sn-Glycerol 3-phosphate transport via ABC system | ATP [cytosol] + Glycerol 3-phosphate [extracellular space] + H2O [cytosol] => ADP [cytosol] + Glycerol 3-phosphate [cytosol] + H+ [cytosol] + Phosphate [cytosol] | several | 3.6.3.20 | ugpE [Mfl026] and Mfl023 and ugpC [Mfl024] and ugpA [Mfl025] | -
Guanine transport via proton symport | Guanine [cytosol] + H+ [extracellular space] <=> Guanine [extracellular space] + H+ [cytosol] | several | - | nox [Mfl653] or Mfl413 or Mfl658 | -
H2O transport via diffusion | H2O [extracellular space] <=> H2O [cytosol] | several | - | - | -
L-histidine transport in via proton symport | H+ [extracellular space] + L-Histidine [extracellular space] => H+ [cytosol] + L-Histidine [cytosol] | several | - | Mfl605 or (Mfl183 and Mfl184) | -
L-isoleucine transport in via proton symport | H+ [extracellular space] + L-Isoleucine [extracellular space] => H+ [cytosol] + L-Isoleucine [cytosol] | several | - | Mfl605 or (Mfl183 and Mfl184) | -
Myo-inositol transport | H+ [extracellular space] + Myo-Inositol [extracellular space] <=> H+ [cytosol] + Myo-Inositol [cytosol] | several | - | - | -
L-lysine transport out via proton antiport | H+ [extracellular space] + L-Lysine [cytosol] <=> H+ [cytosol] + L-Lysine [extracellular space] | several | - | - | -
L-lactate export via diffusion | L-Lactate [cytosol] <=> L-Lactate [extracellular space] | several | - | - | -
Malate exchange, diffusion | L-Malate [extracellular space] <=> L-Malate [cytosol] | several | - | Mfl378 | -
D-mannose transport via PEP:Pyr PTS | D-mannose [extracellular space] + Phosphoenolpyruvate [cytosol] => D-Mannose 6-phosphate [cytosol] + Pyruvate [cytosol] | several | - | ptsG_1 [Mfl214] and Mfl565 | -
L-methionine transport via ABC system | ATP [cytosol] + H2O [cytosol] + L-Methionine [extracellular space] <=> ADP [cytosol] + H+ [cytosol] + L-Methionine [cytosol] + Phosphate [cytosol] | several | - | - | -
Nicotinamide transport in via proton symport | H+ [extracellular space] + Nicotinamide [extracellular space] <=> H+ [cytosol] + Nicotinamide [cytosol] | several | - | nox [Mfl653] or Mfl413 or Mfl658 | -
O2 transport by diffusion | Oxygen [extracellular space] <=> O2 [cytosol] | several | - | - | -
Octadecanoate (n-C18:0) transport | Octadecanoate (n-C18:0) [cytosol] <=> Octadecanoate (n-C18:0) [extracellular space] | several | - | degV [Mfl590] and degV [Mfl591] | -
L-phenylalanine transport in/out via proton symport | H+ [extracellular space] + L-Phenylalanine [extracellular space] <=> H+ [cytosol] + L-Phenylalanine [cytosol] | several | - | - | -
Phosphonate Transport abc | ATP [cytosol] + H2O [cytosol] + Phosphonate [extracellular space] => ADP [cytosol] + H+ [cytosol] + Phosphate [cytosol] + Phosphonate [cytosol] | several | - | P29 [Mfl572] and Mfl571 | - Closed in the default model.
L-proline transport in via proton symport | H+ [extracellular space] + L-Proline [extracellular space] => H+ [cytosol] + L-Proline [cytosol] | several | - | Mfl605 or (Mfl183 and Mfl184) | -
putrescine/ornithine antiporter | Ornithine [cytosol] + Putrescine [extracellular space] <=> Ornithine [extracellular space] + Putrescine [cytosol] | several | - | Mfl664 | -
putrescine transport via ABC system | ATP [cytosol] + H2O [cytosol] + Putrescine [extracellular space] => ADP [cytosol] + H+ [cytosol] + Phosphate [cytosol] + Putrescine [cytosol] | several | 3.6.3.31 | Mfl509 and potB [Mfl510] and Mfl511 | -
riboflavin transport in via proton symport | H+ [extracellular space] + Riboflavin [extracellular space] => H+ [cytosol] + Riboflavin [cytosol] | several | - | Mfl576 | -
D-ribose transport via ABC system | ATP [cytosol] + H2O [cytosol] + D-Ribose [extracellular space] => ADP [cytosol] + H+ [cytosol] + Phosphate [cytosol] + D-Ribose [cytosol] | several | 3.6.3.17 | (rbsC [Mfl666] and Mfl667) and Mfl669 and Mfl668 | -
L-serine transport in via proton symport | H+ [extracellular space] + L-Serine [extracellular space] => H+ [cytosol] + L-Serine [cytosol] | several | - | Mfl605 or (Mfl183 and Mfl184) | -
spermidine transport via ABC system | ATP [cytosol] + H2O [cytosol] + Spermidine [extracellular space] => ADP [cytosol] + H+ [cytosol] + Phosphate [cytosol] + Spermidine [cytosol] | several | 3.6.3.31 | Mfl509 and potB [Mfl510] and Mfl511 | -
sucrose transport via PEP:Pyr PTS | Phosphoenolpyruvate [cytosol] + Sucrose [extracellular space] => Pyruvate [cytosol] + Sucrose 6-phosphate [cytosol] | several | - | (Mfl516 and Mfl527) or (Mfl519 and Mfl565) | -
Thiamine transport via ABC system | ATP [cytosol] + H2O [cytosol] + Thiamin [extracellular space] => ADP [cytosol] + H+ [cytosol] + Phosphate [cytosol] + Thiamin [cytosol] | several | - | Mfl035 | -
Thymidine transport via diffusion | Thymidine [cytosol] <=> Thymidine [extracellular space] | several | - | - | -
trehalose transport via PEP:Pyr PTS | Phosphoenolpyruvate [cytosol] + Trehalose [extracellular space] => Pyruvate [cytosol] + alpha,alpha'-Trehalose 6-phosphate [cytosol] | several | 2.7.1.69 | Mfl500 and Mfl431 and Mfl426 and Mfl519 and Mfl565 | -
L-tryptophan transport in via proton symport | H+ [extracellular space] + L-Tryptophan [extracellular space] => H+ [cytosol] + L-Tryptophan [cytosol] | several | - | Mfl605 or (Mfl183 and Mfl184) | -
tyrosine peroxisomal transport via proton symport | H+ [cytosol] + L-Tyrosine [cytosol] <=> H+ [extracellular space] + L-Tyrosine [extracellular space] | several | - | Mfl605 or (Mfl183 and Mfl184) | -
Uracil transport in via proton symport | H+ [extracellular space] + Uracil [extracellular space] <=> H+ [cytosol] + Uracil [cytosol] | several | - | nox [Mfl653] or Mfl413 or Mfl658 | -
L-valine transport in via proton symport | H+ [extracellular space] + L-Valine [extracellular space] => H+ [cytosol] + L-Valine [cytosol] | several | - | Mfl605 or (Mfl183 and Mfl184) | -
xanthine reversible transport | Xanthine [extracellular space] <=> Xanthine [cytosol] | several | - | Mfl413 or Mfl658 | -
Acetaldehyde transport | Acetaldehyde [extracellular space] <=> Acetaldehyde [cytosol] | several | - | - | -
Guanosine transport | Guanosine [extracellular space] <=> Guanosine [cytosol] | several | - | - | -
Lipoate transport | Lipoate [extracellular space] <=> Lipoate [cytosol] | several | - | - | -
1-pyrroline-5-carboxylate transport | 1-Pyrroline-5-carboxylate [cytosol] <=> 1-pyrroline-5-carboxylate [extracellular space] | several | - | - | -